reduced_model_CF_ZeLa_P6_Bio144 (LewisLabUCSD/iCHO3K): HISTIDINE METABOLISM
Organism: an organism or community that the file does not name
7 reactions and 16 genes.

- 3 h2o + 4-imidazolone-5-propanoate <=> H+ + ammonium + 4-oxoglutaramate + formate in the cytosol. non-enzymatic, no gene assigned.
- H+ + l-histidine => co2 + histamine extracellular in the cytosol. histidine decarboxylase (EC 4.1.1.22, 4.1.1.28), encoded by Ddc or Hdc.
- s-adenosyl-l-methionine + histamine extracellular => H+ + s-adenosyl-l-homocysteine + n-methylhistamine in the cytosol. S-Adenosyl-L-methionine:histamine N-tele-methyltransferase (EC 2.1.1.8), encoded by LOC100759779 or LOC100761300.
- h2o + o2 + n-methylhistamine => ammonium + hydrogen peroxide + 3-methylimidazole acetaldehyde in the cytosol. N-Methylhistamine:oxygen oxidoreductase (deaminating), encoded by LOC100771382 or Aoc3 or Aoc2 or LOC100763954.
- h2o + NAD+ + 3-methylimidazole acetaldehyde => 2 H+ + NADH + 3-methylimidazoleacetic acid in the cytosol. 3-Methylimidazole acetaldehyde:NAD+ oxidoreductase, encoded by LOC100757371 or LOC100755596 or Maob or LOC100756470 or Aldh1a3 or Aldh3b2.
- h2o + 4-imidazolone-5-propanoate => H+ + n-formimidoyl-l-glutamate in the cytosol. imidazolonepropionase (EC 3.5.2, 3.5.2.7), encoded by Amdhd1.
- H+ + 5,6,7,8-tetrahydrofolate + n-formimidoyl-l-glutamate => l-glutamate(1-) + 5-formiminotetrahydrofolate in the cytosol. Glutamate formimidoyltransferase (EC 2.1.2.5, 4.3.1.4), encoded by Ftcd.